Phenylalanine, tyrosine and tryptophan biosynthesis in Helicobacter cinaedi
Subsystem of 213.62 (emmamglass/PATHGENN), a genome-scale metabolic model of Helicobacter cinaedi. It holds 18 reactions and 19 genes.
The model file names no subsystems; reactions are grouped by the subsystem or pathway that their identifiers have in BiGG, VMH, KEGG or MetaCyc, so a group may be only a fragment of its pathway.
Gene identifiers with a prefix, such as ful:C4N20_13790, appear to be sequence matches in KEGG and can belong to other species.

1. L-Arogenate hydro-lyase (decarboxylating), EC 4.2.1.51, 4.2.1.91
   Pretyrosine + H+ => H2O + CO2 + L-Phenylalanine  (cytosol)
   Genes: ful:C4N20_13790 or anx:ACH33_05130 or lri:NCTC12151_00836 or hcp:HCN_0475

2. Dahpsyn-Rxn.N, EC 2.5.1.54, 4.1.2.15
   H2O + Phosphoenolpyruvate + D-Erythrose4-phosphate => DAHP + Phosphate  (cytosol)
   Genes: hcp:HCN_1595

3. 3-Dehydroquinate-Synthase-Rxn.D, EC 4.2.3.4
   DAHP => Phosphate + 5-Dehydroquinate  (cytosol)
   Genes: hcp:HCN_1747

4. 3-DEHYDROQUINATE-DEHYDRATASE-RXN, EC 4.2.1.10
   5-Dehydroquinate <=> 3-Dehydroshikimate + H2O  (cytosol)
   Genes: hcb:HCBAA847_0172

5. Shikimate 5-Dehydrogenase, EC 1.1.1.25, 1.1.1.282
   Shikimate + NADP <=> NADPH + H+ + 3-Dehydroshikimate  (cytosol)
   Genes: hcb:HCBAA847_2248

6. ATP:shikimate 3-phosphotransferase, EC 2.7.1.71
   ATP + Shikimate <=> ADP + H+ + 3-phosphoshikimate  (cytosol)
   Genes: hcp:HCN_0251

7. 3-Phosphoshikimate 1-Carboxyvinyltransferase, EC 2.5.1.19
   Phosphoenolpyruvate + 3-phosphoshikimate => 5-O--1-Carboxyvinyl-3-phosphoshikimate + Phosphate  (cytosol)
   Genes: hcp:HCN_1275

8. Chorismate Synthase, EC 4.2.3.5
   5-O--1-Carboxyvinyl-3-phosphoshikimate => Phosphate + Chorismate  (cytosol)
   Genes: hcp:HCN_0163

9. ANS, EC 4.1.3.27
   Chorismate + L-Glutamine => Anthranilate + Pyruvate + L-Glutamate + H+  (cytosol)
   Genes: hcp:HCN_0547 or hcp:HCN_0546

10. ANPRT, EC 2.4.2.18
   Anthranilate + PRPP => PPi + H+ + N-5-phosphoribosyl-anthranilate  (cytosol)
   Genes: hcp:HCN_0547 or daa:AKL17_1428

11. Pra Isomerase, EC 5.3.1.24
   N-5-phosphoribosyl-anthranilate <=> 1-(2-carboxyphenylamino)-1-deoxyribulose 5-phosphate  (cytosol)
   Genes: hcp:HCN_1114

12. 1-(2-Carboxyphenylamino)-1-deoxy-D-ribulose-5-phosphate, EC 4.1.1.48
   1-(2-carboxyphenylamino)-1-deoxyribulose 5-phosphate + H+ => Indoleglycerol phosphate + H2O + CO2  (cytosol)
   Genes: hcp:HCN_1114 or hcb:HCBAA847_0133

13. (1S,2R)-1-C-(Indol-3-Yl)Glycerol 3-Phosphate D-Glyceraldehyde-3-Phosphate-Lyase, EC 4.1.2.8, 4.2.1.20
   Indoleglycerol phosphate <=> indol + Glyceraldehyde3-phosphate  (cytosol)
   Genes: hcp:HCN_1046 or hcp:HCN_1045

14. L-Serine hydro-lyase (adding indoleglycerol-phosphate), EC 4.2.1.122, 4.2.1.20
   L-Serine + indol => L-Tryptophan + H2O  (cytosol)
   Genes: hcp:HCN_1046 or hcp:HCN_1045

15. Chorismate Pyruvate-Lyase (Amino-Accepting; Anthranilate-Forming), EC 4.1.3.27
   NH3 + Chorismate => H2O + Pyruvate + H+ + Anthranilate  (cytosol)
   Genes: hcp:HCN_0547 or hcp:HCN_0546

16. Chorismate Mutase, EC 5.4.99.5
   Chorismate => Prephenate  (cytosol)
   Genes: hcp:HCN_0475

17. Prephenate Dehydratase, EC 4.2.1.51, 4.2.1.91
   Prephenate + H+ => H2O + CO2 + Phenylpyruvate  (cytosol)
   Genes: ful:C4N20_13790 or anx:ACH33_05130 or lri:NCTC12151_00836 or hcp:HCN_0475

18. Prephenate Dehydrogenase, EC 1.3.1.12
   NAD + Prephenate => NADH + CO2 + p-hydroxyphenylpyruvate  (cytosol)
   Genes: hcp:HCN_0129